tarmodelspmobe2 (hongzhonglu/AlphaGEM): C5-branched dibasic acid metabolism
Organism: an organism or community that the file does not name
4 reactions and 9 genes.

- ATP + CoA + itaconate ⇌ ADP + itaconyl-CoA + phosphate in the mitochondrion. itaconate-CoA ligase (ADP-forming) (EC 6.2.1.5), encoded by (O94415 and Q9P7W3) or (O94415 and O13750) or (O13907 and Q9P7W3) or (O13907 and O13750). PMID 9874242. KEGG R02404; MetaNetX MNXR100884.
- cis-aconitate ⇌ trans-aconitate in the mitochondrion. spontaneous cis-aconitate(3-) to trans-aconitate, no gene assigned. PMID 11329290. KEGG R02244; MetaNetX MNXR95382.
- cis-aconitate ⇌ trans-aconitate in the cytosol. spontaneous cis-aconitate(3-) to trans-aconitate, no gene assigned. PMID 11329290. KEGG R02244; MetaNetX MNXR95382.
- S-adenosyl-L-methionine + trans-aconitate → (2E)-3-(methoxycarbonyl)pent-2-enedioic acid + S-adenosyl-L-homocysteine in the cytosol. trans-aconitate 3-methyltransferase (EC 2.1.1.145), encoded by Q9UTA9 or O13871 or O74529 or Q9UTA8 or O94628. PMID 15147181. KEGG R05763; MetaNetX MNXR95383.